AAA278O22 (joshamilton/Hamilton_acI_2017): Nicotinate and nicotinamide metabolism
Organism: an organism or community that the file does not name
8 reactions and 6 genes.
The model file names no subsystems; reactions are grouped by the subsystem or pathway that their identifiers have in BiGG, VMH, KEGG or MetaCyc, so a group may be only a fragment of its pathway.

1. L-aspartate oxidase (rxn00338_c), EC 1.4.3.16
   L-Aspartate -> Iminoaspartate  (cytosol)
   Genes: AAA278O22_CDS_2274

2. quinolinate synthase (rxn02988_c), EC 2.5.1.72
   Glycerone-phosphate + Iminoaspartate -> Quinolinate  (cytosol)
   Genes: AAA278O22_CDS_2088

3. Nicotinate-nucleotide:pyrophosphate phosphoribosyltransferase (rxn02402_c), EC 2.4.2.19
   PRPP + Quinolinate -> Nicotinate ribonucleotide  (cytosol)
   Genes: AAA278O22_CDS_2273

4. ATP:nicotinamide-nucleotide adenylyltransferase (rxn02155_c), EC 2.7.7.1, 2.7.7.18
   ATP + Nicotinate ribonucleotide <-> Deamido-NAD  (cytosol)
   Genes: AAA278O22_CDS_1812

5. Deamino-NAD+:ammonia ligase (AMP-forming) (rxn00138_c), EC 6.3.1.5, 6.3.5.1
   Deamido-NAD -> NAD  (cytosol)
   Genes: AAA278O22_CDS_1178

6. Deamido-NAD+:L-glutamine amido-ligase (AMP-forming) (rxn00190_c), EC 6.3.5.1
   Deamido-NAD -> NAD  (cytosol)
   Genes: AAA278O22_CDS_1178

7. Nicotinate D-ribonucleotide phosphohydrolase (rxn02400_c), EC 3.1.3.5
   Nicotinate ribonucleotide -> Nicotinate D-ribonucleoside  (cytosol)
   Genes: AAA278O22_CDS_1341

8. Nicotinamide ribonucleotide phosphohydrolase (rxn01670_c), EC 3.1.3.5
   Nicotinamide ribonucleotide -> N-Ribosylnicotinamide  (cytosol)
   Genes: AAA278O22_CDS_1341